EMBL GEMs Acinetobacter baumannii AB030: Butanoate metabolism
Organism: Acinetobacter baumannii AB030
4 reactions and 4 genes.
The model file names no subsystems; reactions are grouped by the subsystem or pathway that their identifiers have in BiGG, VMH, KEGG or MetaCyc, so a group may be only a fragment of its pathway.

1. R R  butanediol dehydrogenase (BTDD_RR), EC 1.1.1.4
   NAD+ + R R 2 3 Butanediol ⇌ H+ + NADH + R Acetoin  (cytosol)
   Genes: WP_000642318.1

2. Acetoin dehydrogenase (ACTD), EC 1.1.1.303
   NAD+ + R Acetoin → H+ + NADH + Diacetyl  (cytosol)
   Genes: WP_000238439.1

3. Acetoin dehydrogenase (ACTDa)
   NADP+ + R Acetoin → H+ + NADPH + Diacetyl  (cytosol)
   Genes: WP_000238439.1

4. HCO3 equilibration reaction (HCO3E), EC 4.2.1.1
   CO2 + H2O ⇌ H+ + Bicarbonate  (cytosol)
   Genes: FQU82_RS17895 [WP_001111065_1] or FQU82_RS05250 [WP_001141695_1] (can also be spontaneous)